Pentose phosphate pathway in Pseudomonas putida KT2440
Subsystem of m9-EX_glcn_e:7.44Context_Model (extrevaro/e-merlin), a genome-scale metabolic model of Pseudomonas putida KT2440. It holds 12 reactions and 13 genes.
The model file names no subsystems; reactions are grouped by the subsystem or pathway that their identifiers have in BiGG, VMH, KEGG or MetaCyc, so a group may be only a fragment of its pathway.

1. Glucose 6-phosphate dehydrogenase, EC 1.1.1.363, 1.1.1.49
   D-Glucose 6-phosphate + NADP+ → 6-phospho-D-glucono-1,5-lactone + H+ + NADPH  (cytosol)
   Genes: PP_1022 or PP_4042 or PP_5351

2. 6-phosphogluconolactonase, EC 3.1.1.31
   6-phospho-D-glucono-1,5-lactone + H2O → 6-Phospho-D-gluconate + H+  (cytosol)
   Genes: PP_1023

3. 6-phosphogluconate dehydratase, EC 4.2.1.12
   6-Phospho-D-gluconate → 2-Dehydro-3-deoxy-D-gluconate 6-phosphate + H2O  (cytosol)
   Genes: PP_1010

4. 2-dehydro-3-deoxy-phosphogluconate aldolase, EC 4.1.2.14, 4.1.2.55
   2-Dehydro-3-deoxy-D-gluconate 6-phosphate → Glyceraldehyde 3-phosphate + Pyruvate  (cytosol)
   Genes: PP_1024

5. Transaldolase, EC 2.2.1.2
   Glyceraldehyde 3-phosphate + Sedoheptulose 7-phosphate ⇌ D-Erythrose 4-phosphate + D-Fructose 6-phosphate  (cytosol)
   Genes: PP_2168

6. Transketolase, EC 2.2.1.1
   D-Erythrose 4-phosphate + D-Xylulose 5-phosphate ⇌ Glyceraldehyde 3-phosphate + D-Fructose 6-phosphate  (cytosol)
   Genes: PP_4965

7. Transketolase, EC 2.2.1.1
   Alpha-D-Ribose 5-phosphate + D-Xylulose 5-phosphate ⇌ Glyceraldehyde 3-phosphate + Sedoheptulose 7-phosphate  (cytosol)
   Genes: PP_4965

8. Phosphogluconate dehydrogenase, EC 1.1.1.351, 1.1.1.44
   6-Phospho-D-gluconate + NADP+ → CO2 + NADPH + D-Ribulose 5-phosphate  (cytosol)
   Genes: PP_4043

9. Ribulose 5-phosphate 3-epimerase, EC 5.1.3.1
   D-Ribulose 5-phosphate ⇌ D-Xylulose 5-phosphate  (cytosol)
   Genes: PP_0415

10. Ribose-5-phosphate isomerase, EC 5.3.1.6
   Alpha-D-Ribose 5-phosphate ⇌ D-Ribulose 5-phosphate  (cytosol)
   Genes: PP_5150

11. Glucose 6 phosphate isomerase, EC 5.1.3.15, 5.3.1.9
   D-Glucose 6-phosphate ⇌ Beta D glucose 6 phosphate C6H11O9P  (cytosol)
   Genes: PP_1808 or PP_4701

12. Beta-D-Glucose-6-phosphate NADP+ 1-oxoreductase, EC 1.1.1.363, 1.1.1.49
   Beta D glucose 6 phosphate C6H11O9P + NADP+ → 6-phospho-D-glucono-1,5-lactone + H+ + NADPH  (cytosol)
   Genes: PP_1022 or PP_4042 or PP_5351

Genes: PP_1024, PP_1010, PP_1022, PP_4042, PP_5351, PP_1808, PP_4701, PP_4043, PP_1023, PP_0415, PP_5150, PP_2168, PP_4965